Enterobacter-Hormaechei (paromita98/RECONSTRUCTION-OF-GENOME-SCALE-METABOLIC-MODEL): stearate biosynthesis I (animals and fungi)
Organism: Enterobacter hormaechei
47 reactions and 1 gene.

- ATP + CoA + Butyrate → PPi + H+ + AMP + Butyryl-CoA in the cytosol. Butanoate:CoA ligase (AMP-forming) (EC 6.2.1.3), no gene assigned. KEGG R01176; MetaNetX MNXR106852.
- ATP + CoA + fa1 → PPi + AMP + fa1coa in the cytosol. FACOAL140(ISO) (EC 6.2.1.3), no gene assigned.
- ATP + CoA + fa4 → PPi + AMP + fa4coa in the cytosol. FACOAL150(anteiso) (EC 6.2.1.3), no gene assigned.
- ATP + CoA + fa3 → PPi + AMP + fa3coa in the cytosol. FACOAL150(ISO) (EC 6.2.1.3), no gene assigned.
- ATP + CoA + fa6 → PPi + AMP + fa6coa in the cytosol. FACOAL160(ISO) (EC 6.2.1.3), no gene assigned.
- ATP + CoA + fa12 → PPi + AMP + fa12coa in the cytosol. FACOAL170(anteiso) (EC 6.2.1.3), no gene assigned.
- ATP + CoA + fa11 → PPi + AMP + fa11coa in the cytosol. FACOAL170(ISO) (EC 6.2.1.3), no gene assigned.
- ATP [cytosol] + CoA [cytosol] + H+ [extracellular space] + Decanoate [extracellular space] → PPi [cytosol] + 2 H+ [cytosol] + AMP [cytosol] + Decanoyl-CoA [cytosol]. fatty-acid-CoA ligase (decanoate transport via vectoral Co-A coupling) (EC 6.2.1.3), no gene assigned.
- H2O + Decanoyl-CoA → H+ + CoA + Decanoate in the cytosol. decanoyl-CoA hydrolase (EC 3.1.2.2), encoded by NZ_CP035385_1_1106797_1106177. MetaNetX MNXR122908.
- ATP + CoA + Decanoate → PPi + H+ + AMP + Decanoyl-CoA in the cytosol. fatty-acid--CoA ligase (decanoate), peroxisomal (EC 6.2.1.3), no gene assigned. MetaNetX MNXR118203.
- ATP [cytosol] + CoA [cytosol] + H+ [extracellular space] + ddca [extracellular space] → PPi [cytosol] + 2 H+ [cytosol] + AMP [cytosol] + Lauroyl-CoA [cytosol]. fatty-acid-CoA ligase (dodecanoate transport via vectoral Co-A coupling) (EC 6.2.1.3), no gene assigned.
- H2O + Lauroyl-CoA → H+ + CoA + ddca in the cytosol. lauroyl-CoA hydrolase (EC 3.1.2.2), encoded by NZ_CP035385_1_1106797_1106177. MetaNetX MNXR122907.
- ATP + CoA + ddca → PPi + H+ + AMP + Lauroyl-CoA in the cytosol. acyl-coenzyme A ligase (EC 6.2.1.3), no gene assigned. MetaNetX MNXR120051.
- ATP [cytosol] + CoA [cytosol] + H+ [extracellular space] + Myristic acid [extracellular space] → PPi [cytosol] + 2 H+ [cytosol] + AMP [cytosol] + Myristoyl-CoA [cytosol]. fatty-acid-CoA ligase (tetradecanoate transport via vectoral Co-A coupling) (EC 6.2.1.3), no gene assigned.
- H2O + Myristoyl-CoA → H+ + CoA + Myristic acid in the cytosol. myristoyl-CoA hydrolase (EC 3.1.2.2), encoded by NZ_CP035385_1_1106797_1106177. MetaNetX MNXR122906.
- ATP + CoA + Myristic acid → PPi + H+ + AMP + Myristoyl-CoA in the cytosol. acyl-coenzyme A ligase (EC 6.2.1.3), no gene assigned.
- ATP [cytosol] + CoA [cytosol] + H+ [extracellular space] + tetradecenoate [extracellular space] → PPi [cytosol] + H+ [cytosol] + AMP [cytosol] + Tetradecenoyl-CoA [cytosol]. fatty-acid-CoA ligase (tetradecenoate transport via vectoral Co-A coupling) (EC 6.2.1.3), no gene assigned.
- ATP [cytosol] + CoA [cytosol] + H+ [extracellular space] + Palmitate [extracellular space] → PPi [cytosol] + 2 H+ [cytosol] + AMP [cytosol] + Palmitoyl-CoA [cytosol]. fatty-acid-CoA ligase (hexadecanoate transport via vectoral Co-A coupling) (EC 6.2.1.3), no gene assigned.
- H2O + Palmitoyl-CoA → H+ + CoA + Palmitate in the cytosol. Palmitoyl-CoA hydrolase (EC 3.1.2.2), encoded by NZ_CP035385_1_1106797_1106177. KEGG R01274; MetaNetX MNXR99131.
- ATP + CoA + Palmitate → PPi + H+ + AMP + Palmitoyl-CoA in the cytosol. Palmitate:CoA ligase (AMP-forming) (EC 6.2.1.3), no gene assigned. KEGG R01280; MetaNetX MNXR99153.
- ATP [cytosol] + CoA [cytosol] + H+ [extracellular space] + hexadecenoate [extracellular space] → PPi [cytosol] + H+ [cytosol] + AMP [cytosol] + Hexadecenoyl-CoA [cytosol]. fatty-acid-CoA ligase (hexadecenoate transport via vectoral Co-A coupling) (EC 6.2.1.3), no gene assigned.
- ATP [cytosol] + CoA [cytosol] + H+ [extracellular space] + ocdca [extracellular space] → PPi [cytosol] + 2 H+ [cytosol] + AMP [cytosol] + strcoa [cytosol]. fatty-acid-CoA ligase (octadecanoate transport via vectoral Co-A coupling) (EC 6.2.1.3), no gene assigned.
- H2O + strcoa → H+ + CoA + ocdca in the cytosol. Stearoyl-CoA hydrolase (EC 3.1.2.2), encoded by NZ_CP035385_1_1106797_1106177. KEGG R08174; MetaNetX MNXR99133.
- ATP + CoA + ocdca → PPi + H+ + AMP + strcoa in the cytosol. acyl-coenzyme A ligase (EC 6.2.1.3), no gene assigned. MetaNetX MNXR99164.
- ATP [cytosol] + CoA [cytosol] + H+ [extracellular space] + octadecenoate [extracellular space] → PPi [cytosol] + H+ [cytosol] + AMP [cytosol] + Octadecenoyl-CoA [cytosol]. fatty-acid-CoA ligase (octadecenoate transport via vectoral Co-A coupling) (EC 6.2.1.3), no gene assigned.
- ATP [cytosol] + CoA [cytosol] + H+ [extracellular space] + Hexanoate [extracellular space] → PPi [cytosol] + 2 H+ [cytosol] + AMP [cytosol] + Hexanoyl-CoA [cytosol]. fatty-acid-CoA ligase (hexanoate transport via vectoral Co-A coupling) (EC 6.2.1.3), no gene assigned.
- ATP [cytosol] + CoA [cytosol] + H+ [extracellular space] + octanoate [extracellular space] → PPi [cytosol] + 2 H+ [cytosol] + AMP [cytosol] + Octanoyl-CoA [cytosol]. fatty-acid-CoA ligase (octanoate transport via vectoral Co-A coupling) (EC 6.2.1.3), no gene assigned.
- ATP + CoA + octanoate → PPi + H+ + AMP + Octanoyl-CoA in the cytosol. octanoyl-CoA ligase (EC 6.2.1.3), no gene assigned. MetaNetX MNXR99205.
- ATP + CoA + octadecynoate → PPi + AMP + Octadecynoyl-CoA in the cytosol. fatty-acid--CoA ligase (octadecynoate) (EC 6.2.1.3), no gene assigned.
- ATP + CoA + Fatty acid (Iso-C16:1) ⇌ PPi + H+ + AMP + Iso-C16:1 CoA in the cytosol. fatty-acid--CoA ligase (Iso-C16:1) (EC 6.2.1.3), no gene assigned.
- ATP + CoA + Fatty acid (Anteiso-C17:1) ⇌ PPi + H+ + AMP + Anteiso-C17:1 CoA in the cytosol. fatty-acid--CoA ligase (anteiso-C17:1) (EC 6.2.1.3), no gene assigned.
- ATP + CoA + Fatty acid (Iso-C17:1) ⇌ PPi + H+ + AMP + Iso-C17:1 CoA in the cytosol. fatty-acid--CoA ligase (Iso-C17:1) (EC 6.2.1.3), no gene assigned.
- ATP + CoA + fa1 → PPi + AMP + Iso-C14:0 CoA in the cytosol. fatty-acid--CoA ligase (Iso-C14:0) (EC 6.2.1.3), no gene assigned.
- ATP + CoA + fa4 → PPi + AMP + Anteiso-C15:0 CoA in the cytosol. fatty-acid--CoA ligase (anteiso-C15:0) (EC 6.2.1.3), no gene assigned.
- ATP + CoA + fa3 → PPi + AMP + Iso-C15:0 CoA in the cytosol. fatty-acid--CoA ligase (Iso-C15:0) (EC 6.2.1.3), no gene assigned.
- ATP + CoA + fa6 → PPi + AMP + Iso-C16:0 CoA in the cytosol. fatty-acid--CoA ligase (Iso-C16:0) (EC 6.2.1.3), no gene assigned.
- ATP + CoA + fa11 → PPi + AMP + Iso-C17:0 CoA in the cytosol. fatty-acid--CoA ligase (Iso-C17:0) (EC 6.2.1.3), no gene assigned.
- H2O + Icosanoyl-CoA → 2 H+ + CoA + Arachidic acid in the cytosol. Icosanoyl-CoA hydrolase (EC 3.1.2.2), encoded by NZ_CP035385_1_1106797_1106177. KEGG R08175; MetaNetX MNXR111749.
- H2O + Oleoyl-CoA → H+ + CoA + Oleate in the cytosol. Oleoyl-CoA hydrolase (EC 3.1.2.2), encoded by NZ_CP035385_1_1106797_1106177. KEGG R08176; MetaNetX MNXR111750.
- ATP + CoA + Oleate → PPi + H+ + AMP + cis-octadec-9-enoyl-coa in the cytosol. acyl coa transferase (c18:1(c9)) (EC 6.2.1.3), no gene assigned. MetaNetX MNXR122919.
- H2O + Linoleoyl-CoA → 2 H+ + CoA + Linoleate in the cytosol. Linoleoyl-CoA hydrolase (EC 3.1.2.2), encoded by NZ_CP035385_1_1106797_1106177. KEGG R08177; MetaNetX MNXR99136.
- H2O + alpha-Linolenoyl-CoA → 2 H+ + CoA + Linolenate in the cytosol. rxn11713 (EC 3.1.2.2), encoded by NZ_CP035385_1_1106797_1106177. KEGG R08178; MetaNetX MNXR99138.
- H2O + (5Z,8Z,11Z,14Z,17Z)-Icosapentaenoyl-CoA → 2 H+ + CoA + Eicosapentaenoic acid in the cytosol. rxn11714 (EC 3.1.2.2), encoded by NZ_CP035385_1_1106797_1106177. KEGG R08179; MetaNetX MNXR111751.
- H2O + (4Z,7Z,10Z,13Z,16Z,19Z)-Docosahexaenoyl-CoA → 2 H+ + CoA + Docosahexaenoic acid in the cytosol. rxn11715 (EC 3.1.2.2), encoded by NZ_CP035385_1_1106797_1106177. KEGG R08180; MetaNetX MNXR111752.
- H2O + gamma-Linolenoyl-CoA → 2 H+ + CoA + Gamolenic acid in the cytosol. rxn11716 (EC 3.1.2.2), encoded by NZ_CP035385_1_1106797_1106177. KEGG R08181; MetaNetX MNXR111753.
- H2O + 8,11,14-Icosatrienoyl-CoA → 2 H+ + CoA + 8,11,14-Icosatrienoate in the cytosol. rxn11717 (EC 3.1.2.2), encoded by NZ_CP035385_1_1106797_1106177. KEGG R08182; MetaNetX MNXR111754.
- H2O + Arachidonyl-CoA → 2 H+ + CoA + Arachidonate in the cytosol. rxn11718 (EC 3.1.2.2), encoded by NZ_CP035385_1_1106797_1106177. KEGG R08183; MetaNetX MNXR111755.